One subsystem of Escherichia coli str. K-12 substr. MG1655 merged with RP_model_1_1 (brsynth/rptools), a genome-scale metabolic model of Escherichia coli K-12: 47 reactions and 30 genes.
The model file names no subsystems; reactions are grouped by the subsystem or pathway that their identifiers have in BiGG, VMH, KEGG or MetaCyc, so a group may be only a fragment of its pathway.

- D-fructose 6-phosphate + H2O => keto-D-fructose + phosphate in the cytoplasm. R1BC44293 (EC 3.1.3.2, 3.1.3.23, 3.1.3.29), encoded by SUPH_ECOLI.
- keto-D-fructose <=> D-glucose in the cytoplasm. RE7E9B897 (EC 5.3.1.5, 5.3.1.9), encoded by XYLA_ECOLI.
- CoA + 6-O-acetyl-beta-D-glucose <=> acetyl-CoA + D-glucose in the cytoplasm. R4EEE1EAD (EC 2.3.1.79), encoded by MAA_ECOLI.
- 2 H(+) + 2 H2O + allantoate => CO2 + 2 NH4(+) + (S)-ureidoglycolate in the cytoplasm. R1BE8547 (EC 3.5.3.9), encoded by ALLC_ECOLI.
- D-fructose 6-phosphate <=> Allulose 6-phosphate in the cytoplasm. R27EBD074, encoded by ALSE_ECOLI.
- D-allose 6-phosphate <=> Allulose 6-phosphate in the cytoplasm. R8C8E0C41, encoded by RPIB_ECOLI.
- H(+) + NADH + 2-dehydro-D-gluconate => D-gluconate + NAD(+) in the cytoplasm. R36F1F4AA, encoded by GHRB_ECOLI.
- H2O + arbutin 6-phosphate => D-glucopyranose 6-phosphate + hydroquinone in the cytoplasm. R47F50570 (EC 3.2.1.86), encoded by BGLA_ECOLI.
- fructoselysine Phosphate + H2O <=> H(+) + D-glucopyranose 6-phosphate + L-lysine in the cytoplasm. R63AB896B, encoded by FRLB_ECOLI.
- H(+) + NADPH + 2,5-didehydro-D-gluconate => 2-Dehydro-L-gulonate + NADP(+) in the cytoplasm. R51348673, encoded by DKGA_ECOLI or DKGB_ECOLI.
- H(+) + 2-Dehydro-L-gulonate + NADPH => L-idonate + NADP(+) in the cytoplasm. R141B499F, encoded by GHRB_ECOLI.
- H(+) + NADH + 2-Dehydro-L-gulonate => L-idonate + NAD(+) in the cytoplasm. R3EB05392, encoded by GHRB_ECOLI.
- glycolate + menaquinone-8 => menaquinol-8 + glyoxylate in the cytoplasm. R523859D8, encoded by GLCD_ECOLI and GLCE_ECOLI and GLCF_ECOLI.
- glycolate + ubiquinone-8 => ubiquinol-8 + glyoxylate in the cytoplasm. R647E080A, encoded by GLCD_ECOLI and GLCE_ECOLI and GLCF_ECOLI.
- D-fructosyl-L-lysine + ATP => fructoselysine Phosphate + ADP in the cytoplasm. R75710D10, encoded by FRLD_ECOLI.
- H2O + glycerol 2-phosphate(2-) => glycerol + phosphate in the periplasmic space. R8194E12C (EC 3.1.3.19), encoded by APHA_ECOLI.
- alpha-D-galactose 1-phosphate + UDP-alpha-D-glucose <=> UDP-D-galactose + D-glucopyranose 1-phosphate(2-) in the cytoplasm. R873E4055 (EC 2.7.7.12), encoded by GAL7_ECOLI.
- maltoheptaose + phosphate <=> maltohexaose + D-glucopyranose 1-phosphate(2-) in the cytoplasm. R2426EB61 (EC 2.4.1.1), encoded by PHSM_ECOLI.
- maltose + maltohexaose => D-glucose + maltoheptaose in the cytoplasm. R55BF4EAC (EC 2.4.1.25), encoded by MALQ_ECOLI.
- H2O + maltoheptaose => D-glucose + maltohexaose in the cytoplasm. RA26D58CA, encoded by MALZ_ECOLI.
- maltohexaose + phosphate <=> maltopentaose + D-glucopyranose 1-phosphate(2-) in the cytoplasm. R8AD677F (EC 2.4.1.1), encoded by PHSM_ECOLI.
- alpha-maltotetraose + D-glucopyranose 1-phosphate(2-) <=> maltopentaose + phosphate in the cytoplasm. R28A6B562 (EC 2.4.1.1), encoded by PHSM_ECOLI.
- H2O + maltopentaose => D-glucose + alpha-maltotetraose in the cytoplasm. RA508D3AD (EC 3.2.1.74), encoded by MALZ_ECOLI.
- H2O + alpha-maltotetraose => D-glucose + maltotriose in the cytoplasm. R1F0416BC, encoded by MALZ_ECOLI.
- maltose + maltotriose => D-glucose + alpha-maltotetraose in the cytoplasm. R75D72E81 (EC 2.4.1.25), encoded by MALQ_ECOLI.
- maltose + alpha-maltotetraose => D-glucose + maltopentaose in the cytoplasm. REB10B3A0 (EC 2.4.1.25), encoded by MALQ_ECOLI.
- maltose + maltopentaose => D-glucose + maltohexaose in the cytoplasm. REA2CC335 (EC 2.4.1.25), encoded by MALQ_ECOLI.
- H2O + maltohexaose => D-glucose + maltopentaose in the cytoplasm. RD987249E, encoded by MALZ_ECOLI.
- H2O + maltotriose => maltose + D-glucose in the cytoplasm. RC1977CF2 (EC 3.2.1.20), encoded by MALZ_ECOLI.
- UDP-N-acetyl-D-galactosamine + H2O => 2 H(+) + N-acetyl-D-galactosamine 1-phosphate + UMP in the periplasmic space. RA54C9704 (EC 3.6.1.45), encoded by USHA_ECOLI.
- H2O + N-acetyl-D-galactosamine 1-phosphate => N-acetyl-D-galactosamine + phosphate in the periplasmic space. R6B704181 (EC 3.1.3.10), no gene assigned.
- H2O + (2E,4Z,7E)-2-hydroxy-6-oxonona-2,4,7-trienedioate => H(+) + 2-oxopent-4-enoate + fumarate in the cytoplasm. RC4D6517C (EC 3.7.1.14), encoded by MHPC_ECOLI.
- H2O + 2-oxopent-4-enoate => 4-hydroxy-2-oxopentanoate in the cytoplasm. R32BD8068 (EC 4.2.1.80), encoded by MHPD_ECOLI.
- H2O + 2-O-(6-phospho-alpha-D-mannosyl)-D-glycerate => D-glycerate + aldehydo-D-mannose 6-phosphate in the cytoplasm. RC998E9D (EC 3.2.1.170), encoded by MNGB_ECOLI.
- H2O + aldehydo-D-mannose 6-phosphate => D-mannose + phosphate in the cytoplasm. RF1EFEB88 (EC 3.1.3.23, 3.1.3.29, 3.1.3.9), encoded by SUPH_ECOLI.
- H2O + UDP-D-galactose => 2 H(+) + alpha-D-galactose 1-phosphate + UMP in the periplasmic space. RCD3697FF (EC 3.6.1.45), encoded by USHA_ECOLI.
- H2O + alpha-D-galactose 1-phosphate => alpha-D-galactose + phosphate in the periplasmic space. RE731811B (EC 3.1.3.94), encoded by AGP_ECOLI.
- H(+) + H2O + 2,3-diaminopropanoic acid => 2 NH4(+) + pyruvate in the cytoplasm. RD7F65084 (EC 4.3.1.15), encoded by DPAL_ECOLI.
- H(+) + NADH + 2,5-didehydro-D-gluconate => NAD(+) + 5-dehydro-D-gluconate in the cytoplasm. RE333C5F8, encoded by GHRB_ECOLI.
- 2-demethylmenaquinone-8 + glycolate => 2-demethylmenaquinol-8 + glyoxylate in the cytoplasm. RE7C6B30A, encoded by GLCD_ECOLI and GLCE_ECOLI and GLCF_ECOLI.
- (2E,4Z)-2-hydroxy-6-oxononadienedioate + H2O => H(+) + succinate + 2-oxopent-4-enoate in the cytoplasm. RE83A0778 (EC 3.7.1.14), encoded by MHPC_ECOLI.
- alpha-D-ribose 5-phosphate + H2O => D-ribose + phosphate in the periplasmic space. RFCB7899A, encoded by APHA_ECOLI.
- 6 H2O + 1D-myo-inositol hexakisphosphate => myo-inositol + 6 phosphate in the periplasmic space. RFDB70445, encoded by PPA_ECOLI.
- alpha-D-ribose 5-phosphate + H2O => D-ribose + phosphate in the cytoplasm. R1A3FAD66, encoded by SUPH_ECOLI.
- D-ribose + ATP => H(+) + alpha-D-ribose 5-phosphate + ADP in the cytoplasm. RF37EBFAA (EC 2.7.1.15), encoded by RBSK_ECOLI.
- alpha-D-ribose 5-phosphate <=> alpha-D-ribose 1-phosphate in the cytoplasm. RE7E0E79F (EC 5.4.2.2, 5.4.2.7), encoded by DEOB_ECOLI or YHFW_ECOLI.
- alpha-D-ribose 1-phosphate + ATP => H(+) + ADP + D-ribose 1,5-bisphosphate in the cytoplasm. REF0D7C47, no gene assigned.

Subsystem: Alternate Carbon Metabolism